One subsystem of EMBL GEMs Campylobacter fetus subsp fetus RC11, a genome-scale metabolic model of Campylobacter fetus subsp fetus RC11: 4 reactions and 4 genes.
The model file names no subsystems; reactions are grouped by the subsystem or pathway that their identifiers have in BiGG, VMH, KEGG or MetaCyc, so a group may be only a fragment of its pathway.

1. Acetate kinase, EC 2.7.2.15
   Acetate + ATP <-> Acetyl phosphate + ADP  (cytosol)
   Genes: WP_075494630.1

2. Phosphotransacetylase, EC 2.3.1.8
   Acetyl-CoA + Phosphate <-> Acetyl phosphate + CoA  (cytosol)
   Genes: WP_075494689.1

3. Lactate racemase, EC 5.1.2.1
   L-Lactate <-> D-Lactate  (cytosol)
   Genes: WP_075531282.1

4. Oxaloacetate decarboxylase, EC 4.1.1.3
   H+ + Oxaloacetate -> CO2 + Pyruvate  (cytosol)
   Genes: WP_075531841.1

Genes: WP_075494630.1, WP_075531282.1, WP_075531841.1, WP_075494689.1

Subsystem: Pyruvate metabolism